MCF7_ecModel (SysBioChalmers/EnzymeConstrained_humanModels): Steroid metabolism
Organism: Homo sapiens
17 reactions and 29 genes.

reaction | equation | compartment | EC | gene rule | PMID
HMR_1926 | cholesterol-STAR => cholesterol + STAR | mitochondria | - | - | -
(No1) | 3alpha,7alpha,12alpha-trihydroxy-5beta-cholest-24-enoyl-CoA [mitochondria] + H2O [mitochondria] + 3.85802e-09 prot_P51659 [extracellular] => (24R,25R)3alpha,7alpha,12alpha,24-tetrahydroxy-5beta-cholestanoyl-CoA [mitochondria] | several | - | HSD17B4 | -
(arm) | (24R,25R)3alpha,7alpha,12alpha,24-tetrahydroxy-5beta-cholestanoyl-CoA + NAD+ => pmet_HMR_1651 | mitochondria | - | HSD17B10 or HADHA or HADH | -
(No1) | cholesterol-sulfate [cytosol] + H2O [cytosol] + 4.28669e-05 prot_P08842 [extracellular] => cholesterol [cytosol] + sulfate [cytosol] | several | - | STS | -
HMR_1924 | cholesterol + STAR => cholesterol-STAR | cytosol | - | STARD7 or STARD13 or STARD4 or STARD5 or STARD10 | -
(arm) | bilirubin + 2 UDP-glucuronate => pmet_HMR_4766 | endoplasmic reticulum | - | UGT2B15 or UGT2B17 | -
(arm) | estradiol-17beta + UDP-glucuronate => pmet_HMR_7648 | endoplasmic reticulum | - | UGT2B15 or UGT2B17 | -
(arm) | 4-androstene-3,17-dione + H+ + NADPH + 2 O2 => pmet_HMR_7940 | endoplasmic reticulum | - | CYP2E1 or CYP2J2 or CYP1B1 or CYP2C8 or CYP1A1 or CYP4B1 or CYP2S1 or CYP4F11 | -
(arm) | H+ + NADPH + 2 O2 + testosterone => pmet_HMR_7941 | endoplasmic reticulum | - | CYP2E1 or CYP2J2 or CYP1B1 or CYP2C8 or CYP1A1 or CYP4B1 or CYP2S1 or CYP4F11 | -
(arm) | 4-androstene-3,17-dione + H+ + NADH => pmet_HMR_7955 | endoplasmic reticulum | - | HSD17B6 or HSD17B8 | -
(No1) | testosterone [endoplasmic reticulum] + UDP-glucuronate [endoplasmic reticulum] + 1.93992e-07 prot_O75795 [extracellular] => testosterone glucuronide [endoplasmic reticulum] + UDP [endoplasmic reticulum] | several | - | UGT2B17 | -
(No1) | estrone [endoplasmic reticulum] + UDP-glucuronate [endoplasmic reticulum] + 1.93992e-07 prot_Q9HAW8 [extracellular] => estrone-glucuronide [endoplasmic reticulum] + UDP [endoplasmic reticulum] | several | - | UGT1A10 | -
(No1) | androsterone [endoplasmic reticulum] + UDP-glucuronate [endoplasmic reticulum] + 1.93992e-07 prot_O75795 [extracellular] => androsterone-glucuronide [endoplasmic reticulum] + UDP [endoplasmic reticulum] | several | - | UGT2B17 | -
(arm) | estrone + H+ + NADH => pmet_HMR_7968 | endoplasmic reticulum | - | HSD17B6 or ENSG00000099251 or HSD17B1 or HSD17B7 or HSD17B12 or HSD17B8 | -
(arm) | estrone [endoplasmic reticulum] + H+ [cytosol] + NADPH [endoplasmic reticulum] => pmet_HMR_2041 [endoplasmic reticulum] | several | - | HSD17B6 or ENSG00000099251 or HSD17B1 or HSD17B7 or HSD17B12 or HSD17B8 | -
(arm) | 5-alpha-dihydrotestosterone + UDP-glucuronate => pmet_HMR_7987 | endoplasmic reticulum | - | UGT2B28 or UGT2B4 or UGT1A10 | -
(reversible) (arm) | 3alpha,7alpha,12alpha-trihydroxy-5beta-24-oxocholestanoyl-CoA + H+ + NADH => pmet_HMR_1651_REV | mitochondria | - | HSD17B10 or HADHA or HADH | -